stearate biosynthesis IV in Phycisphaera mikurensis
Subsystem of Phycisphaera-mikurensis (paromita98/RECONSTRUCTION-OF-GENOME-SCALE-METABOLIC-MODEL), a genome-scale metabolic model of Phycisphaera mikurensis. It holds 82 reactions and 5 genes.

1. Butanoate:CoA ligase (AMP-forming) (rxn00873_c0), EC 6.2.1.3
   ATP + CoA + Butyrate -> H+ + AMP + PPi + Butyryl-CoA  (cytosol)

2. Palmitate:CoA ligase (AMP-forming) (rxn00947_c0), EC 6.2.1.3
   ATP + CoA + Palmitate -> H+ + AMP + PPi + Palmitoyl-CoA  (cytosol)

3. FACOAL140(ISO) (rxn05247_c0), EC 6.2.1.3
   ATP + CoA + fa1 -> AMP + PPi + fa1coa  (cytosol)

4. FACOAL150(anteiso) (rxn05248_c0), EC 6.2.1.3
   ATP + CoA + fa4 -> AMP + PPi + fa4coa  (cytosol)

5. FACOAL150(ISO) (rxn05249_c0), EC 6.2.1.3
   ATP + CoA + fa3 -> AMP + PPi + fa3coa  (cytosol)

6. FACOAL160(ISO) (rxn05250_c0), EC 6.2.1.3
   ATP + CoA + fa6 -> AMP + PPi + fa6coa  (cytosol)

7. FACOAL170(anteiso) (rxn05251_c0), EC 6.2.1.3
   ATP + CoA + fa12 -> AMP + PPi + fa12coa  (cytosol)

8. FACOAL170(ISO) (rxn05252_c0), EC 6.2.1.3
   ATP + CoA + fa11 -> AMP + PPi + fa11coa  (cytosol)

9. (3R)-3-Hydroxybutanoyl-[acyl-carrier-protein] hydro-lyase (rxn05329_c0), EC 4.2.1.59, 4.2.1.58, 4.2.1.60, 4.2.1.61
   (R)-3-Hydroxybutanoyl-[acyl-carrier protein] -> H2O + But-2-enoyl-[acyl-carrier protein]  (cytosol)

10. 3-hydroxyacyl-[acyl-carrier-protein] dehydratase (n-C4:0) (rxn07981_c0), EC 4.2.1.59, 4.2.1.58, 4.2.1.60, 4.2.1.61
   (R)-3-Hydroxyacyl-[acyl-carrier protein] <-> H2O + But-2-enoyl-[acyl-carrier protein]  (cytosol)

11. (3R)-3-Hydroxybutanoyl-[acyl-carrier-protein] hydro-lyase (rxn05330_c0), EC 2.3.1.86
   D-3-Hydroxyhexanoyl-[acp] <-> H2O + (2E)-Hexenoyl-[acp]  (cytosol)

12. (3R)-3-Hydroxypalmitoyl-[acyl-carrier-protein] hydro-lyase (rxn05332_c0), EC 2.3.1.86
   R-3-hydroxypalmitoyl-acyl-carrierprotein- <-> H2O + (2E)-Hexadecenoyl-[acp]  (cytosol)

13. (3R)-3-Hydroxybutanoyl-[acyl-carrier-protein] hydro-lyase (rxn05334_c0), EC 2.3.1.86
   (R)-3-Hydroxyoctanoyl-[acyl-carrier protein] -> H2O + (2E)-Octenoyl-[acp]  (cytosol)

14. (3R)-3-Hydroxypalmitoyl-[acyl-carrier-protein] hydro-lyase (rxn05335_c0), EC 2.3.1.86
   HMA <-> H2O + (2E)-Tetradecenoyl-[acp]  (cytosol)

15. (3R)-3-Hydroxypalmitoyl-[acyl-carrier-protein]:NADP+ oxidoreductase (rxn05336_c0), EC 1.1.1.100
   NADP + R-3-hydroxypalmitoyl-acyl-carrierprotein- <-> H+ + NADPH + 3-oxohexadecanoyl-acp  (cytosol)
   Genes: NC_017080_1_2700291_2699545

16. (3R)-3-Hydroxyhexanoyl-[acyl-carrier-protein]:NADP+ oxidoreductase (rxn05337_c0), EC 1.1.1.100
   NADP + D-3-Hydroxyhexanoyl-[acp] <-> H+ + NADPH + 3-Oxohexanoyl-[acp]  (cytosol)
   Genes: NC_017080_1_2700291_2699545

17. (3R)-3-Hydroxybutanoyl-[acyl-carrier protein]:NADP+ oxidoreductase (rxn05339_c0), EC 1.1.1.100
   NADP + (R)-3-Hydroxybutanoyl-[acyl-carrier protein] <-> H+ + NADPH + Acetoacetyl-ACP  (cytosol)
   Genes: NC_017080_1_2700291_2699545

18. (3R)-3-Hydroxydodecanoyl-[acyl-carrier-protein]:NADP+ oxidoreductase (rxn05340_c0), EC 1.1.1.100
   NADP + D-3-Hydroxydodecanoyl-[acp] <-> H+ + NADPH + 3-oxododecanoyl-acp  (cytosol)
   Genes: NC_017080_1_2700291_2699545

19. (3R)-3-Hydroxyoctanoyl-[acyl-carrier-protein]:NADP+ oxidoreductase (rxn05341_c0), EC 1.1.1.100
   NADP + (R)-3-Hydroxyoctanoyl-[acyl-carrier protein] <-> H+ + NADPH + 3-oxooctanoyl-acp  (cytosol)
   Genes: NC_017080_1_2700291_2699545

20. (3R)-3-Hydroxytetradecanoyl-[acyl-carrier-protein]:NADP+ oxidoreductase (rxn05342_c0), EC 1.1.1.100
   NADP + HMA <-> H+ + NADPH + 3-oxotetradecanoyl-acp  (cytosol)
   Genes: NC_017080_1_2700291_2699545

21. Octanoyl-[acyl-carrier protein]:malonyl-[acyl-carrier-protein] C-acyltransferase (decarboxylating) (rxn05343_c0), EC 2.3.1.179, 2.3.1.41
   H+ + Octanoyl-ACP + Malonyl-acyl-carrierprotein- -> CO2 + 3-oxodecanoyl-acp + ACP  (cytosol)
   Genes: NC_017080_1_2032234_2031251 or NC_017080_1_2698857_2697613 or NC_017080_1_347468_346191

22. (3R)-3-Hydroxydecanoyl-[acyl-carrier-protein]:NADP+ oxidoreductase (rxn05338_c0), EC 1.1.1.100
   H+ + NADPH + 3-oxodecanoyl-acp -> NADP + (R)-3-Hydroxydecanoyl-[acyl-carrier protein]  (cytosol)
   Genes: NC_017080_1_2700291_2699545

23. (3R)-3-Hydroxybutanoyl-[acyl-carrier-protein] hydro-lyase (rxn05333_c0), EC 2.3.1.86
   (R)-3-Hydroxydecanoyl-[acyl-carrier protein] <-> H2O + (2E)-Decenoyl-[acp]  (cytosol)

24. Tetradecanoyl-[acyl-carrier protein]:malonyl-[acyl-carrier-protein] C-acyltransferase (decarboxylating) (rxn05344_c0), EC 2.3.1.179, 2.3.1.41
   H+ + Myristoyl-ACP + Malonyl-acyl-carrierprotein- -> CO2 + 3-oxohexadecanoyl-acp + ACP  (cytosol)
   Genes: NC_017080_1_2032234_2031251 or NC_017080_1_2698857_2697613 or NC_017080_1_347468_346191

25. dodecanoyl-[acyl-carrier-protein]:malonyl-[acyl-carrier-protein] C-acyltransferase (decarboxylating) (rxn05345_c0), EC 2.3.1.179, 2.3.1.41
   H+ + Dodecanoyl-ACP + Malonyl-acyl-carrierprotein- -> CO2 + 3-oxotetradecanoyl-acp + ACP  (cytosol)
   Genes: NC_017080_1_2032234_2031251 or NC_017080_1_2698857_2697613 or NC_017080_1_347468_346191

26. butyryl-[acyl-carrier protein]:malonyl-[acyl-carrier-protein] C-acyltransferase (decarboxylating) (rxn05346_c0), EC 2.3.1.179, 2.3.1.41
   H+ + Butyryl-ACP + Malonyl-acyl-carrierprotein- -> CO2 + 3-Oxohexanoyl-[acp] + ACP  (cytosol)
   Genes: NC_017080_1_2032234_2031251 or NC_017080_1_2698857_2697613 or NC_017080_1_347468_346191

27. Decanoyl-[acyl-carrier protein]:malonyl-[acyl-carrier-protein] C-acyltransferase (decarboxylating) (rxn05348_c0), EC 2.3.1.179, 2.3.1.41
   H+ + Decanoyl-ACP + Malonyl-acyl-carrierprotein- -> CO2 + 3-oxododecanoyl-acp + ACP  (cytosol)
   Genes: NC_017080_1_2032234_2031251 or NC_017080_1_2698857_2697613 or NC_017080_1_347468_346191

28. hexanoyl-[acyl-carrier protein]:malonyl-[acyl-carrier-protein] C-acyltransferase (decarboxylating) (rxn05350_c0), EC 2.3.1.179, 2.3.1.41
   H+ + Hexanoyl-ACP + Malonyl-acyl-carrierprotein- -> CO2 + 3-oxooctanoyl-acp + ACP  (cytosol)
   Genes: NC_017080_1_2032234_2031251 or NC_017080_1_2698857_2697613 or NC_017080_1_347468_346191

29. Dodecanoyl-[acyl-carrier-protein] hydrolase (rxn06556_c0), EC 3.1.2.21
   H2O + Dodecanoyl-ACP -> H+ + ACP + ddca  (cytosol)
   Genes: NC_017081_1_39922_42234

30. acyl-coenzyme A ligase (rxn09452_c0), EC 6.2.1.3
   ATP + CoA + ddca -> H+ + AMP + PPi + Lauroyl-CoA  (cytosol)

31. (3R)-3-Hydroxypalmitoyl-[acyl-carrier protein] hydro-lyase (rxn06698_c0), EC 4.2.1.59, 4.2.1.58, 4.2.1.60, 4.2.1.61
   R-3-hydroxypalmitoyl-acyl-carrierprotein- <-> H2O + 2-Hexadecenoyl-[acyl-carrier protein]  (cytosol)

32. 3-oxoacyl-[acyl-carrier-protein] synthase (n-C12:1) (rxn07997_c0), EC 2.3.1.179, 2.3.1.41
   H+ + Malonyl-acyl-carrierprotein- + cis-dec-3-enoyl-[acyl-carrier protein] -> CO2 + ACP + 3-oxo-cis-dodec-5-enoyl-[acyl-carrier protein]  (cytosol)
   Genes: NC_017080_1_2698857_2697613 or NC_017080_1_347468_346191

33. 3-oxoacyl-[acyl-carrier-protein] reductase (n-C12:1) (rxn07987_c0), EC 1.1.1.100
   H+ + NADPH + 3-oxo-cis-dodec-5-enoyl-[acyl-carrier protein] <-> NADP + (R)-3-hydroxy-cis-dodec-5-enoyl-[acyl-carrier protein]  (cytosol)
   Genes: NC_017080_1_2700291_2699545

34. 3-hydroxyacyl-[acyl-carrier-protein] dehydratase (n-C12:1) (rxn07976_c0), EC 4.2.1.59, 4.2.1.58, 4.2.1.60, 4.2.1.61
   (R)-3-hydroxy-cis-dodec-5-enoyl-[acyl-carrier protein] -> H2O + trans-3-cis-5-dodecenoyl-[acyl-carrier protein]  (cytosol)

35. 3-oxoacyl-[acyl-carrier-protein] synthase (n-C14:1) (rxn07998_c0), EC 2.3.1.179, 2.3.1.41
   H+ + Malonyl-acyl-carrierprotein- + cis-dodec-5-enoyl-[acyl-carrier protein] -> CO2 + ACP + 3-oxo-cis-myristol-7-eoyl-[acyl-carrier protein]  (cytosol)
   Genes: NC_017080_1_2698857_2697613 or NC_017080_1_347468_346191

36. 3-oxoacyl-[acyl-carrier-protein] reductase (n-C14:1) (rxn07989_c0), EC 1.1.1.100
   H+ + NADPH + 3-oxo-cis-myristol-7-eoyl-[acyl-carrier protein] <-> NADP + (R)-3-hydroxy-cis-myristol-7-eoyl-[acyl-carrier protein]  (cytosol)
   Genes: NC_017080_1_2700291_2699545

37. 3-hydroxyacyl-[acyl-carrier-protein] dehydratase (n-C14:1) (rxn07977_c0), EC 4.2.1.59, 4.2.1.58, 4.2.1.60, 4.2.1.61
   (R)-3-hydroxy-cis-myristol-7-eoyl-[acyl-carrier protein] -> H2O + trans-3-cis-7-myristoleoyl-[acyl-carrier protein]  (cytosol)

38. 3-oxoacyl-[acyl-carrier-protein] synthase (n-C16:1) (rxn08000_c0), EC 2.3.1.179, 2.3.1.41
   H+ + Malonyl-acyl-carrierprotein- + Tetradecenoyl-ACP -> CO2 + ACP + 3-oxo-cis-palm-9-eoyl-[acyl-carrier protein]  (cytosol)
   Genes: NC_017080_1_2698857_2697613 or NC_017080_1_347468_346191

39. 3-oxoacyl-[acyl-carrier-protein] reductase (n-C16:1) (rxn07991_c0), EC 1.1.1.100
   H+ + NADPH + 3-oxo-cis-palm-9-eoyl-[acyl-carrier protein] <-> NADP + (R)-3-hydroxy-cis-palm-9-eoyl-[acyl-carrier protein]  (cytosol)
   Genes: NC_017080_1_2700291_2699545

40. 3-hydroxyacyl-[acyl-carrier-protein] dehydratase (n-C16:1) (rxn07978_c0), EC 4.2.1.59, 4.2.1.58, 4.2.1.60, 4.2.1.61
   (R)-3-hydroxy-cis-palm-9-eoyl-[acyl-carrier protein] -> H2O + trans-3-cis-9-palmitoleoyl-[acyl-carrier protein]  (cytosol)

41. 3-oxoacyl-[acyl-carrier-protein] synthase (n-C18:0) (rxn08001_c0), EC 2.3.1.179, 2.3.1.41
   H+ + Malonyl-acyl-carrierprotein- + Palmitoyl-ACP -> CO2 + ACP + 3-Oxooctadecanoyl-[acyl-carrier protein]  (cytosol)
   Genes: NC_017080_1_2698857_2697613 or NC_017080_1_347468_346191

42. 3-oxoacyl-[acyl-carrier-protein] reductase (n-C18:0) (rxn07992_c0), EC 1.1.1.100
   H+ + NADPH + 3-Oxooctadecanoyl-[acyl-carrier protein] <-> NADP + R-3-Hydroxyoctadecanoyl-acyl-carrierprotein-  (cytosol)
   Genes: NC_017080_1_2700291_2699545

43. 3-hydroxyacyl-[acyl-carrier-protein] dehydratase (n-C18:0) (rxn07979_c0), EC 4.2.1.59, 4.2.1.58, 4.2.1.60, 4.2.1.61
   R-3-Hydroxyoctadecanoyl-acyl-carrierprotein- -> H2O + trans-octadec-2-enoyl-[acyl-carrier protein]  (cytosol)

44. 3-oxoacyl-[acyl-carrier-protein] synthase (n-C18:1) (rxn08002_c0), EC 2.3.1.179, 2.3.1.41
   H+ + Malonyl-acyl-carrierprotein- + Hexadecenoyl-ACP -> CO2 + ACP + 3-oxo-cis-vacc-11-enoyl-[acyl-carrier protein]  (cytosol)
   Genes: NC_017080_1_2698857_2697613 or NC_017080_1_347468_346191

45. 3-oxoacyl-[acyl-carrier-protein] reductase (n-C18:1) (rxn07993_c0), EC 1.1.1.100
   H+ + NADPH + 3-oxo-cis-vacc-11-enoyl-[acyl-carrier protein] <-> NADP + (R)-3-hydroxy-cis-vacc-11-enoyl-[acyl-carrier protein]  (cytosol)
   Genes: NC_017080_1_2700291_2699545

46. 3-hydroxyacyl-[acyl-carrier-protein] dehydratase (n-C18:1) (rxn07980_c0), EC 4.2.1.59, 4.2.1.58, 4.2.1.60, 4.2.1.61
   (R)-3-hydroxy-cis-vacc-11-enoyl-[acyl-carrier protein] -> H2O + trans-3-cis-11-vacceoyl-[acyl-carrier protein]  (cytosol)

47. fatty-acyl-ACP hydrolase (rxn08433_c0), EC 3.1.2.14
   H2O + Decanoyl-ACP -> H+ + ACP + Decanoate  (cytosol)

48. fatty-acid--CoA ligase (decanoate), peroxisomal (rxn09453_c0), EC 6.2.1.3
   ATP + CoA + Decanoate -> H+ + AMP + PPi + Decanoyl-CoA  (cytosol)

49. fatty-acyl-ACP hydrolase (rxn08434_c0), EC 3.1.2.14
   H2O + Myristoyl-ACP -> H+ + ACP + Myristic acid  (cytosol)

50. acyl-coenzyme A ligase (rxn05736_c0), EC 6.2.1.3
   ATP + CoA + Myristic acid -> H+ + AMP + PPi + Myristoyl-CoA  (cytosol)

51. fatty-acyl-ACP hydrolase (rxn08438_c0), EC 3.1.2.14
   H2O + Octanoyl-ACP -> H+ + ACP + octanoate  (cytosol)

52. octanoyl-CoA ligase (rxn09444_c0), EC 6.2.1.3
   ATP + CoA + octanoate -> H+ + AMP + PPi + Octanoyl-CoA  (cytosol)

53. fatty-acid-CoA ligase (decanoate transport via vectoral Co-A coupling) (rxn08448_c0), EC 6.2.1.3
   ATP [cytosol] + CoA [cytosol] + H+ [extracellular space] + Decanoate [extracellular space] -> 2 H+ [cytosol] + AMP [cytosol] + PPi [cytosol] + Decanoyl-CoA [cytosol]

54. fatty-acid-CoA ligase (dodecanoate transport via vectoral Co-A coupling) (rxn08449_c0), EC 6.2.1.3
   ATP [cytosol] + CoA [cytosol] + H+ [extracellular space] + ddca [extracellular space] -> 2 H+ [cytosol] + AMP [cytosol] + PPi [cytosol] + Lauroyl-CoA [cytosol]

55. fatty-acid-CoA ligase (tetradecanoate transport via vectoral Co-A coupling) (rxn08450_c0), EC 6.2.1.3
   ATP [cytosol] + CoA [cytosol] + H+ [extracellular space] + Myristic acid [extracellular space] -> 2 H+ [cytosol] + AMP [cytosol] + PPi [cytosol] + Myristoyl-CoA [cytosol]

56. fatty-acid-CoA ligase (tetradecenoate transport via vectoral Co-A coupling) (rxn08451_c0), EC 6.2.1.3
   ATP [cytosol] + CoA [cytosol] + H+ [extracellular space] + tetradecenoate [extracellular space] -> H+ [cytosol] + AMP [cytosol] + PPi [cytosol] + Tetradecenoyl-CoA [cytosol]

57. fatty-acid-CoA ligase (hexadecanoate transport via vectoral Co-A coupling) (rxn08452_c0), EC 6.2.1.3
   ATP [cytosol] + CoA [cytosol] + H+ [extracellular space] + Palmitate [extracellular space] -> 2 H+ [cytosol] + AMP [cytosol] + PPi [cytosol] + Palmitoyl-CoA [cytosol]

58. fatty-acid-CoA ligase (hexadecenoate transport via vectoral Co-A coupling) (rxn08453_c0), EC 6.2.1.3
   ATP [cytosol] + CoA [cytosol] + H+ [extracellular space] + hexadecenoate [extracellular space] -> H+ [cytosol] + AMP [cytosol] + PPi [cytosol] + Hexadecenoyl-CoA [cytosol]

59. fatty-acid-CoA ligase (octadecanoate transport via vectoral Co-A coupling) (rxn08454_c0), EC 6.2.1.3
   ATP [cytosol] + CoA [cytosol] + H+ [extracellular space] + ocdca [extracellular space] -> 2 H+ [cytosol] + AMP [cytosol] + PPi [cytosol] + strcoa [cytosol]

60. fatty-acid-CoA ligase (octadecenoate transport via vectoral Co-A coupling) (rxn08455_c0), EC 6.2.1.3
   ATP [cytosol] + CoA [cytosol] + H+ [extracellular space] + octadecenoate [extracellular space] -> H+ [cytosol] + AMP [cytosol] + PPi [cytosol] + Octadecenoyl-CoA [cytosol]

61. fatty-acid-CoA ligase (hexanoate transport via vectoral Co-A coupling) (rxn08456_c0), EC 6.2.1.3
   ATP [cytosol] + CoA [cytosol] + H+ [extracellular space] + Hexanoate [extracellular space] -> 2 H+ [cytosol] + AMP [cytosol] + PPi [cytosol] + Hexanoyl-CoA [cytosol]

62. fatty-acid-CoA ligase (octanoate transport via vectoral Co-A coupling) (rxn08457_c0), EC 6.2.1.3
   ATP [cytosol] + CoA [cytosol] + H+ [extracellular space] + octanoate [extracellular space] -> 2 H+ [cytosol] + AMP [cytosol] + PPi [cytosol] + Octanoyl-CoA [cytosol]

63. fatty-acid--CoA ligase (octadecynoate) (rxn09447_c0), EC 6.2.1.3
   ATP + CoA + octadecynoate -> AMP + PPi + Octadecynoyl-CoA  (cytosol)

64. fatty-acyl-ACP hydrolase (rxn09456_c0), EC 3.1.2.14
   H2O + Octadecanoyl-ACP -> H+ + ACP + ocdca  (cytosol)

65. acyl-coenzyme A ligase (rxn09449_c0), EC 6.2.1.3
   ATP + CoA + ocdca -> H+ + AMP + PPi + strcoa  (cytosol)

66. fatty-acid--CoA ligase (Iso-C16:1) (rxn10019_c0), EC 6.2.1.3
   ATP + CoA + Fatty acid (Iso-C16:1) <-> H+ + AMP + PPi + Iso-C16:1 CoA  (cytosol)

67. fatty-acid--CoA ligase (anteiso-C17:1) (rxn10020_c0), EC 6.2.1.3
   ATP + CoA + Fatty acid (Anteiso-C17:1) <-> H+ + AMP + PPi + Anteiso-C17:1 CoA  (cytosol)

68. fatty-acid--CoA ligase (Iso-C17:1) (rxn10021_c0), EC 6.2.1.3
   ATP + CoA + Fatty acid (Iso-C17:1) <-> H+ + AMP + PPi + Iso-C17:1 CoA  (cytosol)

69. fatty-acid--CoA ligase (Iso-C14:0) (rxn10404_c0), EC 6.2.1.3
   ATP + CoA + fa1 -> AMP + PPi + Iso-C14:0 CoA  (cytosol)

70. fatty-acid--CoA ligase (anteiso-C15:0) (rxn10405_c0), EC 6.2.1.3
   ATP + CoA + fa4 -> AMP + PPi + Anteiso-C15:0 CoA  (cytosol)

71. fatty-acid--CoA ligase (Iso-C15:0) (rxn10406_c0), EC 6.2.1.3
   ATP + CoA + fa3 -> AMP + PPi + Iso-C15:0 CoA  (cytosol)

72. fatty-acid--CoA ligase (Iso-C16:0) (rxn10407_c0), EC 6.2.1.3
   ATP + CoA + fa6 -> AMP + PPi + Iso-C16:0 CoA  (cytosol)

73. fatty-acid--CoA ligase (Iso-C17:0) (rxn10409_c0), EC 6.2.1.3
   ATP + CoA + fa11 -> AMP + PPi + Iso-C17:0 CoA  (cytosol)

74. acyl coa transferase (c18:1(c9)) (rxn12282_c0), EC 6.2.1.3
   ATP + CoA + Oleate -> H+ + AMP + PPi + cis-octadec-9-enoyl-coa  (cytosol)

75. b-ketoacyl synthetase (Iso-C14:0) (rxn13667_c0), EC 2.3.1.179, 2.3.1.41
   12 H+ + 8 NADPH + 4 Malonyl-acyl-carrierprotein- + Iso-C6:0 ACP -> 4 CO2 + 4 H2O + 8 NADP + 4 ACP + Iso-C14:0 ACP  (cytosol)
   Genes: NC_017080_1_2698857_2697613 or NC_017080_1_347468_346191

76. b-ketoacyl synthetase (Iso-C15:0) (rxn13668_c0), EC 2.3.1.179, 2.3.1.41
   12 H+ + 8 NADPH + 4 Malonyl-acyl-carrierprotein- + Iso-C7:0 ACP -> 4 CO2 + 4 H2O + 8 NADP + 4 ACP + iso-C15:0 ACP  (cytosol)
   Genes: NC_017080_1_2698857_2697613 or NC_017080_1_347468_346191

77. b-ketoacyl synthetase (C15:0) (rxn13669_c0), EC 2.3.1.179, 2.3.1.41
   15 H+ + 10 NADPH + 5 Malonyl-acyl-carrierprotein- + Fatty Acid (n-C5:0 ACP) -> 5 CO2 + 5 H2O + 10 NADP + 5 ACP + pentadecanoyl-ACP (n-C15:0ACP)  (cytosol)
   Genes: NC_017080_1_2698857_2697613 or NC_017080_1_347468_346191

78. b-ketoacyl synthetase (Iso-C16:0) (rxn13671_c0), EC 2.3.1.179, 2.3.1.41
   15 H+ + 10 NADPH + 5 Malonyl-acyl-carrierprotein- + Iso-C6:0 ACP -> 5 CO2 + 5 H2O + 10 NADP + 5 ACP + Iso-C16:0 ACP  (cytosol)
   Genes: NC_017080_1_2698857_2697613 or NC_017080_1_347468_346191

79. b-ketoacyl synthetase (C17:0) (rxn13673_c0), EC 2.3.1.179, 2.3.1.41
   18 H+ + 12 NADPH + 6 Malonyl-acyl-carrierprotein- + Fatty Acid (n-C5:0 ACP) -> 6 CO2 + 6 H2O + 12 NADP + 6 ACP + heptadecanoyl-ACP (n-C17:0ACP)  (cytosol)
   Genes: NC_017080_1_2698857_2697613 or NC_017080_1_347468_346191

80. MALONYL-ACPDECARBOX-RXN (rxn27984_c0), EC 2.3.1.179, 2.3.1.41
   H+ + Malonyl-acyl-carrierprotein- -> CO2 + Acetyl-ACP  (cytosol)
   Genes: NC_017080_1_2698857_2697613 or NC_017080_1_347468_346191

81. Acyl-[acyl-carrier-protein]:malonyl-[acyl-carrier-protein] C-acyltransferase (decarboxylating) (rxn05347_c0), EC 2.3.1.179, 2.3.1.41
   H+ + Malonyl-acyl-carrierprotein- + Acetyl-ACP -> CO2 + Acetoacetyl-ACP + ACP  (cytosol)
   Genes: NC_017080_1_2032234_2031251 or NC_017080_1_2698857_2697613 or NC_017080_1_347468_346191

82. RXN-9548 (rxn34724_c0), EC 3.1.2.14
   H2O + Stearoyl-[acyl-carrier protein] -> H+ + ACP + ocdca  (cytosol)

Genes: NC_017080_1_2700291_2699545, NC_017080_1_2032234_2031251, NC_017080_1_2698857_2697613, NC_017080_1_347468_346191, NC_017081_1_39922_42234